One subsystem of phaeogem Thalassiosira pseudonana, a genome-scale metabolic model of Thalassiosira pseudonana: 5 reactions and 6 genes.

1. 5-methyltetrahydropteroyltri-L-glutamate:L-homocysteine S-methyltransferase
   5-methyltetrahydropteroyl tri-L-glutamate + L-homocysteine => tetrahydropteroyl tri-L-glutamate + L-methionine  (cytosol)
   Genes: THAPSDRAFT_693

2. ATP:L-homoserine O-phosphotransferase
   L-homoserine + ATP => O-phospho-L-homoserine + ADP + H+  (cytosol)
   Genes: (THAPSDRAFT_28592) or (THAPSDRAFT_20580)

3. CYSPH-RXN
   L-cysteine + O-phospho-L-homoserine => L-cystathionine + phosphate  (cytosol)
   Genes: (THAPSDRAFT_269520) or (THAPSDRAFT_11993) or (THAPSDRAFT_9830)

4. RXN-15124
   2-aminoprop-2-enoate => 2-iminopropanoate  (cytosol)

5. RXN-15127
   2-iminopropanoate + H2O => pyruvate + ammonium  (cytosol)

Subsystem: L-methionine biosynthesis II (plants)